A KEGG organism pathway
Organism: Francisella tularensis subsp. holarctica VT68 (Prokaryotes > Bacteria > other Gammaproteobacteria > Francisella) (part 2 of 2)
Projected from a reference pathway through KEGG orthologs, so not all of it need apply to this organism.

Further reactions
  Acyl-carrier protein + Malonyl-CoA <=> Malonyl-[acyl-carrier protein]. Malonyl-CoA + Acyl-carrier protein <=> CoA + Malonyl-[acyl-carrier protein] (R01626, EC 2.3.1.39). Catalysed by [acyl-carrier-protein] S-malonyltransferase: fabD (CH67_1495).
  Acetyl-CoA <=> Malonyl-CoA. ATP + Acetyl-CoA + HCO3- <=> ADP + Orthophosphate + Malonyl-CoA (R00742, EC 6.4.1.2). Catalysed by acetyl-CoA carboxylase, biotin carboxylase subunit: accC (CH67_1992); acetyl-CoA carboxylase carboxyl transferase subunit alpha: accA (CH67_578); acetyl-CoA carboxylase carboxyl transferase subunit beta: accD (CH67_1686); acetyl-CoA carboxylase biotin carboxyl carrier protein: accB (CH67_1993).
  Acetate <=> Acetyl-CoA. ATP + Acetate + CoA <=> AMP + Diphosphate + Acetyl-CoA (R00235, EC 6.2.1.1). Catalysed by acetyl-CoA synthetase: CH67_1735.
  Propanoyl-CoA + Acetyl-CoA <=> 2-Methylacetoacetyl-CoA. Propanoyl-CoA + Acetyl-CoA <=> CoA + 2-Methylacetoacetyl-CoA (R00927, EC 2.3.1.16). Catalysed by acetyl-CoA acyltransferase: CH67_896.
  Malonyl-CoA <=> Dodecanoyl-[acyl-carrier protein]. Malonyl-CoA + Acetyl-CoA <=> Dodecanoyl-[acyl-carrier protein] (R11671). Catalysed by 3-oxoacyl-[acyl-carrier protein] reductase: fabG (CH67_1494), CH67_1618; enoyl-[acyl-carrier protein] reductase I: fabI (CH67_1841); [acyl-carrier-protein] S-malonyltransferase: fabD.
  L-Aspartate <=> Oxaloacetate. L-Aspartate + 2-Oxoglutarate <=> Oxaloacetate + L-Glutamate (R00355, EC 2.6.1.1). Catalysed by aspartate aminotransferase: CH67_1119, CH67_676.
  Oxaloacetate <=> Phosphoenolpyruvate. ATP + Oxaloacetate <=> ADP + Phosphoenolpyruvate + CO2 (R00341, EC 4.1.1.49). Catalysed by phosphoenolpyruvate carboxykinase (ATP): CH67_2018.
  Pyruvate <=> Phosphoenolpyruvate. ATP + Pyruvate <=> ADP + Phosphoenolpyruvate (R00200, EC 2.7.1.40). Catalysed by pyruvate kinase: pyk (CH67_1503).
  Pyruvate <=> Acetyl-CoA. Pyruvate + CoA + NAD+ <=> Acetyl-CoA + CO2 + NADH + H+ (R00209, EC 1.2.1.104). Catalysed by pyruvate dehydrogenase E1 component: aceE (CH67_595); dihydrolipoyl dehydrogenase: lpdA; pyruvate dehydrogenase E2 component (dihydrolipoyllysine-residue acetyltransferase): aceF (CH67_596).
  Sinapyl alcohol <=> Syringyl lignin (R03919, EC 1.11.1.21). Catalysed by catalase-peroxidase: katG (CH67_1901).
  L-Tyrosine <=> 3-(4-Hydroxyphenyl)pyruvate. L-Tyrosine + 2-Oxoglutarate <=> 3-(4-Hydroxyphenyl)pyruvate + L-Glutamate (R00734, EC 2.6.1.1). Catalysed by aspartate aminotransferase: CH67_1119, CH67_676.
  Coniferyl alcohol <=> Guaiacyl lignin (R02596, EC 1.11.1.21). Catalysed by catalase-peroxidase: katG.
  4-Coumaryl alcohol <=> p-Hydroxyphenyl lignin (R04007, EC 1.11.1.21). Catalysed by catalase-peroxidase: katG.
  Dimethylallyl diphosphate <=> tRNA containing 6-isopentenyladenosine. Dimethylallyl diphosphate + tRNA adenine <=> Diphosphate + tRNA containing 6-isopentenyladenosine (R01122, EC 2.5.1.75). Catalysed by tRNA dimethylallyltransferase: miaA (CH67_1234).
  Dimethylallyl diphosphate <=> 1-Hydroxy-2-methyl-2-butenyl 4-diphosphate. Dimethylallyl diphosphate + 2 Oxidized ferredoxin + H2O <=> 1-Hydroxy-2-methyl-2-butenyl 4-diphosphate + 2 Reduced ferredoxin + 2 H+ (R08210, EC 1.17.7.4). Catalysed by 4-hydroxy-3-methylbut-2-en-1-yl diphosphate reductase: ispH.
  6-Amino-6-deoxyfutalosine <=> Dehypoxanthine futalosine. 6-Amino-6-deoxyfutalosine + H2O <=> Dehypoxanthine futalosine + Adenine (R10668, EC 3.2.2.30). Catalysed by adenosylhomocysteine/aminodeoxyfutalosine nucleosidase: mtnN (CH67_765).
  Menaquinone <=> Menaquinol. Menaquinone + H+ + NADH <=> Menaquinol + NAD+ (R02964, EC 1.6.5.2). Catalysed by NAD(P)H dehydrogenase (quinone): CH67_1006, wrbA (CH67_214).
  Phylloquinol <=> Phylloquinone. Phylloquinone + NADH + H+ <=> Phylloquinol + NAD+ (R03816, EC 1.6.5.2). Catalysed by NAD(P)H dehydrogenase (quinone): CH67_1006, wrbA.
  L-Histidine <=> Histamine. L-Histidine <=> Histamine + CO2 (R01167, EC 4.1.1.22). Catalysed by histidine decarboxylase: CH67_1274.
  2-Oxoglutarate <=> Succinyl-CoA. 2-Oxoglutarate + CoA + NAD+ <=> Succinyl-CoA + CO2 + NADH + H+ (R08549, EC 1.2.1.105). Catalysed by 2-oxoglutarate dehydrogenase E1 component: sucA (CH67_53); dihydrolipoyl dehydrogenase: lpdA; 2-oxoglutarate dehydrogenase E2 component (dihydrolipoamide succinyltransferase): sucB (CH67_52).
  Uroporphyrinogen I <=> Coproporphyrinogen I. Uroporphyrinogen I <=> Coproporphyrinogen I + 4 CO2 (R04972, EC 4.1.1.37). Catalysed by uroporphyrinogen decarboxylase: hemE.
  Heme <=> Heme O. Heme + H2O + trans,trans-Farnesyl diphosphate <=> Heme O + Diphosphate (R07411, EC 2.5.1.141). Catalysed by heme o synthase: cyoE (CH67_471).
  3-Phospho-D-glycerate <=> 3-Phospho-D-glyceroyl phosphate. ATP + 3-Phospho-D-glycerate <=> ADP + 3-Phospho-D-glyceroyl phosphate (R01512, EC 2.7.2.3). Catalysed by phosphoglycerate kinase: CH67_1502.
  3-Phospho-D-glycerate <=> 3-Phosphonooxypyruvate. 3-Phospho-D-glycerate + NAD+ <=> 3-Phosphonooxypyruvate + NADH + H+ (R01513, EC 1.1.1.95). Catalysed by D-3-phosphoglycerate dehydrogenase / 2-oxoglutarate reductase: CH67_1038.
  L-Serine <=> Pyruvate. L-Serine <=> Pyruvate + Ammonia (R00220, EC 4.3.1.17). Catalysed by L-serine dehydratase: CH67_1710.
  L-Serine <=> O-Phospho-L-serine. O-Phospho-L-serine + H2O <=> L-Serine + Orthophosphate (R00582, EC 3.1.3.3). Catalysed by phosphoserine phosphatase: CH67_1722.
  O-Phospho-L-serine <=> 3-Phosphonooxypyruvate. O-Phospho-L-serine + 2-Oxoglutarate <=> 3-Phosphonooxypyruvate + L-Glutamate (R04173, EC 2.6.1.52). Catalysed by phosphoserine aminotransferase: CH67_1360.
  2-(2'-Methylthio)ethylmalic acid <=> 3-(2'-Methylthio)ethylmalic acid (R08620, EC 4.2.1.170). Catalysed by 3-isopropylmalate/(R)-2-methylmalate dehydratase large subunit: leuC.
  2-Oxo-5-methylthiopentanoic acid <=> Homomethionine. 2-Oxo-5-methylthiopentanoic acid + L-Amino acid <=> Homomethionine + 2-Oxo acid (R08622, EC 2.6.1.-). Catalysed by branched-chain amino acid aminotransferase: ilvE.
  D-Glycerate <=> 2-Phospho-D-glycerate. D-Glycerate + ATP <=> 2-Phospho-D-glycerate + ADP (R08572, EC 2.7.1.165). Catalysed by glycerate 2-kinase: CH67_1855.
  2-Phospho-D-glycerate <=> Phosphoenolpyruvate. 2-Phospho-D-glycerate <=> Phosphoenolpyruvate + H2O (R00658, EC 4.2.1.11). Catalysed by enolase 1/2/3: eno (CH67_1924).
  2-Phospho-D-glycerate <=> 3-Phospho-D-glycerate (R01518, EC 5.4.2.12). Catalysed by 2,3-bisphosphoglycerate-independent phosphoglycerate mutase: gpmI (CH67_1887).
  Ammonia <=> L-Glutamine. L-Glutamine + H2O <=> L-Glutamate + Ammonia (R00256, EC 3.5.1.2, 6.3.5.5). Catalysed by glutaminase: glsA (CH67_172); carbamoyl-phosphate synthase large subunit: carB; carbamoyl-phosphate synthase small subunit: carA.
  L-Proline <=> (S)-1-Pyrroline-5-carboxylate. L-Proline + NAD+ <=> (S)-1-Pyrroline-5-carboxylate + NADH + H+ (R01248, EC 1.5.1.2). Catalysed by pyrroline-5-carboxylate reductase: proC (CH67_860).
  L-Proline <=> (S)-1-Pyrroline-5-carboxylate. L-Proline + NADP+ <=> (S)-1-Pyrroline-5-carboxylate + NADPH + H+ (R01251, EC 1.5.1.2). Catalysed by pyrroline-5-carboxylate reductase: proC.
  L-Proline <=> (S)-1-Pyrroline-5-carboxylate. L-Proline + Quinone <=> (S)-1-Pyrroline-5-carboxylate + Hydroquinone (R01253, EC 1.5.5.2). Catalysed by RHH-type transcriptional regulator, proline utilization regulon repressor / proline dehydrogenase / delta 1-pyrroline-5-carboxylate dehydrogenase: CH67_1138.
  ATP + Glycerol <=> ADP + sn-Glycerol 3-phosphate (R00847, EC 2.7.1.30). Catalysed by glycerol kinase: glpK (CH67_2049).
  CDP-diacylglycerol <=> Phosphatidylserine. CDP-diacylglycerol + L-Serine <=> CMP + Phosphatidylserine (R01800, EC 2.7.8.8). Catalysed by CDP-diacylglycerol---serine O-phosphatidyltransferase: CH67_614.
  Phosphatidylserine <=> Phosphatidylethanolamine. Phosphatidylserine <=> Phosphatidylethanolamine + CO2 (R02055, EC 4.1.1.65). Catalysed by phosphatidylserine decarboxylase: psd (CH67_750).
  Phosphatidate <=> CDP-diacylglycerol. CTP + Phosphatidate <=> Diphosphate + CDP-diacylglycerol (R01799, EC 2.7.7.41). Catalysed by phosphatidate cytidylyltransferase: CH67_507.
  CDP-diacylglycerol <=> Phosphatidylcholine. CDP-diacylglycerol + Choline <=> CMP + Phosphatidylcholine (R05794, EC 2.7.8.24). Catalysed by phosphatidylcholine synthase: CH67_856.
  Phosphatidate <=> 1-Acyl-sn-glycerol 3-phosphate. Phosphatidate + CoA <=> 1-Acyl-sn-glycerol 3-phosphate + Acyl-CoA (R02241, EC 2.3.1.51). Catalysed by 1-acyl-sn-glycerol-3-phosphate acyltransferase: CH67_344, CH67_345.
  Phosphatidylcholine <=> 1,2-Diacyl-sn-glycerol. Phosphatidylcholine + H2O <=> 1,2-Diacyl-sn-glycerol + Choline phosphate (R01312, EC 3.1.4.3). Catalysed by phospholipase C: CH67_429.
  Phosphatidylethanolamine <=> 1,2-Diacyl-sn-glycerol. Phosphatidylethanolamine + H2O <=> 1,2-Diacyl-sn-glycerol + Ethanolamine phosphate (R02052, EC 3.1.4.3). Catalysed by phospholipase C: CH67_429.
  ADP <=> ATP. ATP + NDP <=> ADP + Nucleoside triphosphate (R00331, EC 2.7.4.6). Catalysed by nucleoside-diphosphate kinase: ndk (CH67_1687).
  S-Adenosylmethioninamine + Putrescine <=> Spermidine. S-Adenosylmethioninamine + Putrescine <=> 5'-Methylthioadenosine + Spermidine (R01920, EC 2.5.1.16). Catalysed by spermidine synthase: speE (CH67_802).
  L-Ornithine <=> L-Proline. L-Ornithine <=> L-Proline + Ammonia (R00671, EC 4.3.1.12). Catalysed by ornithine cyclodeaminase: CH67_891.
  sn-Glycerol 3-phosphate <=> Glycerone phosphate. sn-Glycerol 3-phosphate + NAD+ <=> Glycerone phosphate + NADH + H+ (R00842, EC 1.1.1.94). Catalysed by glycerol-3-phosphate dehydrogenase (NAD(P)+): CH67_662.
  sn-Glycerol 3-phosphate <=> Glycerone phosphate. sn-Glycerol 3-phosphate + NADP+ <=> Glycerone phosphate + NADPH + H+ (R00844, EC 1.1.1.94). Catalysed by glycerol-3-phosphate dehydrogenase (NAD(P)+): CH67_662.
  sn-Glycerol 3-phosphate <=> Glycerone phosphate. sn-Glycerol 3-phosphate + FAD <=> Glycerone phosphate + FADH2 (R00848, EC 1.1.5.3). Catalysed by glycerol-3-phosphate dehydrogenase: CH67_21.
  sn-Glycerol 3-phosphate <=> 1-Acyl-sn-glycerol 3-phosphate. Acyl phosphate + sn-Glycerol 3-phosphate <=> 1-Acyl-sn-glycerol 3-phosphate + Orthophosphate (R12241, EC 2.3.1.275). Catalysed by acyl phosphate:glycerol-3-phosphate acyltransferase: plsY (CH67_1175).
  D-Ribulose 5-phosphate <=> D-Xylulose 5-phosphate (R01529, EC 5.1.3.1). Catalysed by ribulose-phosphate 3-epimerase: rpe (CH67_1830).
  2-Polyprenyl-6-methoxyphenol <=> 2-Polyprenyl-6-methoxy-1,4-benzoquinone. 2-Polyprenyl-6-methoxyphenol + Oxygen <=> 2-Polyprenyl-6-methoxy-1,4-benzoquinone + H2O (R08773, EC 1.14.13.-). Catalysed by 2-octaprenyl-6-methoxyphenol hydroxylase: CH67_1051.
  2-Polyprenyl-6-methoxy-1,4-benzoquinone <=> 2-Polyprenyl-3-methyl-6-methoxy-1,4-benzoquinone. 2-Polyprenyl-6-methoxy-1,4-benzoquinone + S-Adenosyl-L-methionine <=> 2-Polyprenyl-3-methyl-6-methoxy-1,4-benzoquinone + S-Adenosyl-L-homocysteine (R08774). Catalysed by demethylmenaquinone methyltransferase / 2-methoxy-6-polyprenyl-1,4-benzoquinol methylase: CH67_696.
  2-Polyprenyl-3-methyl-6-methoxy-1,4-benzoquinone <=> 2-Polyprenyl-3-methyl-5-hydroxy-6-methoxy-1,4-benzoquinone. 2-Polyprenyl-3-methyl-6-methoxy-1,4-benzoquinone + Reduced acceptor + Oxygen <=> 2-Polyprenyl-3-methyl-5-hydroxy-6-methoxy-1,4-benzoquinone + Acceptor + H2O (R08775, EC 1.14.13.-). Catalysed by 3-demethoxyubiquinol 3-hydroxylase: CH67_1329.
  D-Fructose 1,6-bisphosphate <=> Glycerone phosphate + D-Glyceraldehyde 3-phosphate (R01068, EC 4.1.2.13). Catalysed by fructose-bisphosphate aldolase, class II: fba (CH67_1504).
  D-Glyceraldehyde 3-phosphate <=> Glycerone phosphate (R01015, EC 5.3.1.1). Catalysed by triosephosphate isomerase (TIM): tpiA (CH67_49).
  D-Glyceraldehyde 3-phosphate <=> 3-Phospho-D-glyceroyl phosphate. D-Glyceraldehyde 3-phosphate + Orthophosphate + NAD+ <=> 3-Phospho-D-glyceroyl phosphate + NADH + H+ (R01061, EC 1.2.1.12). Catalysed by glyceraldehyde 3-phosphate dehydrogenase (phosphorylating): gap (CH67_1501).
  D-Glyceraldehyde 3-phosphate + D-Fructose 6-phosphate <=> D-Erythrose 4-phosphate + D-Xylulose 5-phosphate. D-Fructose 6-phosphate + D-Glyceraldehyde 3-phosphate <=> D-Erythrose 4-phosphate + D-Xylulose 5-phosphate (R01067, EC 2.2.1.1). Catalysed by transketolase: tkt (CH67_1500).
  D-Glyceraldehyde 3-phosphate + Sedoheptulose 7-phosphate <=> D-Xylulose 5-phosphate + D-Ribose 5-phosphate. Sedoheptulose 7-phosphate + D-Glyceraldehyde 3-phosphate <=> D-Ribose 5-phosphate + D-Xylulose 5-phosphate (R01641, EC 2.2.1.1). Catalysed by transketolase: tkt.
  D-Ribose 5-phosphate <=> 5-Phospho-alpha-D-ribose 1-diphosphate. ATP + D-Ribose 5-phosphate <=> AMP + 5-Phospho-alpha-D-ribose 1-diphosphate (R01049, EC 2.7.6.1). Catalysed by ribose-phosphate pyrophosphokinase: prs (CH67_1286).
  D-Ribose 5-phosphate <=> D-Ribulose 5-phosphate (R01056, EC 5.3.1.6). Catalysed by ribose 5-phosphate isomerase A: rpiA (CH67_1062).
  D-Glyceraldehyde 3-phosphate + Sedoheptulose 7-phosphate <=> D-Erythrose 4-phosphate + D-Fructose 6-phosphate. Sedoheptulose 7-phosphate + D-Glyceraldehyde 3-phosphate <=> D-Erythrose 4-phosphate + D-Fructose 6-phosphate (R08575, EC 2.2.1.2). Catalysed by transaldolase: tal (CH67_1460).
  D-Fructose 6-phosphate <=> D-Fructose 1,6-bisphosphate. D-Fructose 1,6-bisphosphate + H2O <=> D-Fructose 6-phosphate + Orthophosphate (R00762, EC 3.1.3.11). Catalysed by fructose-1,6-bisphosphatase II: glpX (CH67_2108).
  2-Oxoadipate <=> Glutaryl-CoA. 2-Oxoadipate + CoA + NAD+ <=> Glutaryl-CoA + CO2 + NADH + H+ (R01933, EC 1.2.1.-). Catalysed by dihydrolipoyl dehydrogenase: lpdA; 2-oxoglutarate dehydrogenase E2 component (dihydrolipoamide succinyltransferase): sucB.
  Indole <=> L-Tryptophan. L-Serine + Indole <=> L-Tryptophan + H2O (R00674, EC 4.2.1.20). Catalysed by tryptophan synthase alpha chain: trpA; tryptophan synthase beta chain: trpB.
  S-Adenosyl-L-methionine <=> S-Adenosylmethioninamine. S-Adenosyl-L-methionine + H+ <=> S-Adenosylmethioninamine + CO2 (R00178, EC 4.1.1.50). Catalysed by S-adenosylmethionine decarboxylase: speD (CH67_801).
  L-Arginine <=> Agmatine. L-Arginine <=> Agmatine + CO2 (R00566, EC 4.1.1.19). Catalysed by arginine decarboxylase: CH67_804.
  Agmatine <=> N-Carbamoylputrescine. Agmatine + H2O <=> N-Carbamoylputrescine + Ammonia (R01416, EC 3.5.3.12). Catalysed by agmatine deiminase: aih (CH67_805).
  Prephenate <=> 3-(4-Hydroxyphenyl)pyruvate. Prephenate + NAD+ <=> 3-(4-Hydroxyphenyl)pyruvate + CO2 + NADH + H+ (R01728, EC 1.3.1.12). Catalysed by prephenate dehydrogenase: CH67_304.
  Isocitrate <=> Oxalosuccinate. Isocitrate + NADP+ <=> Oxalosuccinate + NADPH + H+ (R01899, EC 1.1.1.42). Catalysed by isocitrate dehydrogenase: CH67_901.
  Oxalosuccinate <=> 2-Oxoglutarate. Oxalosuccinate <=> 2-Oxoglutarate + CO2 (R00268, EC 1.1.1.42). Catalysed by isocitrate dehydrogenase: CH67_901.
  (S)-Malate <=> Fumarate. (S)-Malate <=> Fumarate + H2O (R01082, EC 4.2.1.2). Catalysed by fumarate hydratase, class I: CH67_833; fumarate hydratase, class II: fumC (CH67_493).
  D-Glucose 1-phosphate <=> alpha-D-Glucose 6-phosphate (R00959, EC 5.4.2.2). Catalysed by phosphoglucomutase: CH67_785.
  alpha-D-Glucose 6-phosphate <=> beta-D-Glucose 6-phosphate (R02739, EC 5.3.1.9). Catalysed by glucose-6-phosphate isomerase: pgi (CH67_1872).
  alpha-D-Glucose 6-phosphate <=> beta-D-Fructose 6-phosphate (R02740, EC 5.3.1.9). Catalysed by glucose-6-phosphate isomerase: pgi.
  alpha-D-Glucose 6-phosphate <=> D-Fructose 6-phosphate (R13199, EC 5.3.1.9). Catalysed by glucose-6-phosphate isomerase: pgi.
  D-Glucose 1-phosphate <=> D-Glucose 6-phosphate (R08639, EC 5.4.2.2). Catalysed by phosphoglucomutase: CH67_785.
  D-Glucose 6-phosphate <=> D-Glucose. ATP + D-Glucose <=> ADP + D-Glucose 6-phosphate (R00299, EC 2.7.1.2). Catalysed by glucokinase: glk (CH67_694); glucokinase: CH67_1651, CH67_1927.
  D-Glucose 6-phosphate <=> D-Fructose 6-phosphate (R00771, EC 5.3.1.9). Catalysed by glucose-6-phosphate isomerase: pgi.
  1D-myo-Inositol 3-phosphate <=> myo-Inositol. 1D-myo-Inositol 3-phosphate + H2O <=> myo-Inositol + Orthophosphate (R01187, EC 3.1.3.25). Catalysed by myo-inositol-1(or 4)-monophosphatase: CH67_1487.
  Starch <=> D-Glucose 1-phosphate. Starch + Orthophosphate <=> Amylose + D-Glucose 1-phosphate (R02111, EC 2.4.1.1). Catalysed by glycogen phosphorylase: glgP (CH67_788); 4-alpha-glucanotransferase: malQ (CH67_789); pullulanase: pulA (CH67_783).
  alpha,alpha-Trehalose <=> D-Glucose. alpha,alpha-Trehalose + H2O <=> 2 D-Glucose (R00010, EC 3.2.1.28). Catalysed by alpha,alpha-trehalase: CH67_1505.
  Succinate <=> Succinyl-CoA. ATP + Succinate + CoA <=> ADP + Orthophosphate + Succinyl-CoA (R00405, EC 6.2.1.5). Catalysed by succinyl-CoA synthetase alpha subunit: sucD (CH67_1953); succinyl-CoA synthetase beta subunit: sucC (CH67_1952).
  Succinate <=> Fumarate. Quinone + Succinate <=> Hydroquinone + Fumarate (R02164, EC 1.3.5.1). Catalysed by succinate dehydrogenase flavoprotein subunit: sdhA (CH67_55); succinate dehydrogenase iron-sulfur subunit: CH67_54; succinate dehydrogenase cytochrome b subunit: sdhC (CH67_57); succinate dehydrogenase membrane anchor subunit: sdhD (CH67_56).
  Penicillin <=> Penicilloic acid. Penicillin + H2O <=> Penicilloic acid (R06363, EC 3.5.2.6). Catalysed by beta-lactamase class A: CH67_1215, CH67_1294.
  Fe-coproporphyrin III <=> Coproporphyrin III. Fe-coproporphyrin III + 2 H+ <=> Coproporphyrin III + Fe2+ (R11329, EC 4.99.1.9). Catalysed by protoporphyrin/coproporphyrin ferrochelatase: hemH.
  Aminofructose 6-phosphate <=> Iminoerythrose 4-phosphate. Aminofructose 6-phosphate + D-Ribose 5-phosphate <=> Iminoerythrose 4-phosphate + Sedoheptulose 7-phosphate (R06590, EC 2.2.1.1). Catalysed by transketolase: tkt.
  AMP <=> ADP. ATP + AMP <=> 2 ADP (R00127, EC 2.7.4.3). Catalysed by adenylate kinase: CH67_1127.
  IMP <=> 1-(5'-Phosphoribosyl)-5-formamido-4-imidazolecarboxamide. IMP + H2O <=> 1-(5'-Phosphoribosyl)-5-formamido-4-imidazolecarboxamide (R01127, EC 3.5.4.10). Catalysed by phosphoribosylaminoimidazolecarboxamide formyltransferase / IMP cyclohydrolase: purH (CH67_203).
  IMP <=> Xanthosine 5'-phosphate. IMP + NAD+ + H2O <=> Xanthosine 5'-phosphate + NADH + H+ (R01130, EC 1.1.1.205). Catalysed by IMP dehydrogenase: guaB (CH67_1874).
  Xanthosine 5'-phosphate <=> Xanthine. Xanthosine 5'-phosphate + Diphosphate <=> Xanthine + 5-Phospho-alpha-D-ribose 1-diphosphate (R02142, EC 2.4.2.8). Catalysed by hypoxanthine phosphoribosyltransferase: hpt (CH67_205).
  Xanthosine <=> Xanthine. Xanthosine + Orthophosphate <=> Xanthine + alpha-D-Ribose 1-phosphate (R02297, EC 2.4.2.1). Catalysed by purine-nucleoside phosphorylase: deoD (CH67_1859).
  L-Asparagine <=> L-Aspartate. L-Asparagine + H2O <=> L-Aspartate + Ammonia (R00485, EC 3.5.1.1). Catalysed by L-asparaginase: CH67_1192, CH67_1960, ansA (CH67_2001); L-asparaginase / beta-aspartyl-peptidase: CH67_1816.
  Sulfate <=> Adenylyl sulfate. ATP + Sulfate <=> Diphosphate + Adenylyl sulfate (R00529, EC 2.7.7.4). Catalysed by sulfate adenylyltransferase subunit 1: cysN (CH67_1380).
  L-Asparagine <=> L-Aspartate. ATP + L-Aspartate + L-Glutamine + H2O <=> AMP + Diphosphate + L-Asparagine + L-Glutamate (R00578, EC 6.3.5.4). Catalysed by asparagine synthase (glutamine-hydrolysing): asnB (CH67_913).
  Ethanol <=> Acetaldehyde. Ethanol + NAD+ <=> Acetaldehyde + NADH + H+ (R00754, EC 1.1.1.1). Catalysed by S-(hydroxymethyl)glutathione dehydrogenase / alcohol dehydrogenase: CH67_674.
  5-Phosphoribosylamine <=> 5-Phospho-alpha-D-ribose 1-diphosphate. 5-Phosphoribosylamine + Diphosphate + L-Glutamate <=> L-Glutamine + 5-Phospho-alpha-D-ribose 1-diphosphate + H2O (R01072, EC 2.4.2.14). Catalysed by amidophosphoribosyltransferase: purF (CH67_131).
  L-Leucine <=> 4-Methyl-2-oxopentanoate. L-Leucine + 2-Oxoglutarate <=> 4-Methyl-2-oxopentanoate + L-Glutamate (R01090, EC 2.6.1.42). Catalysed by branched-chain amino acid aminotransferase: ilvE.
  alpha-D-Glucose <=> beta-D-Glucose (R01602, EC 5.1.3.3). Catalysed by aldose 1-epimerase: CH67_1142.
  beta-D-Glucose <=> beta-D-Glucose 6-phosphate. ATP + beta-D-Glucose <=> ADP + beta-D-Glucose 6-phosphate (R01600, EC 2.7.1.2). Catalysed by glucokinase: glk; glucokinase: CH67_1651, CH67_1927.
  alpha-D-Glucose <=> alpha-D-Glucose 6-phosphate. ATP + alpha-D-Glucose <=> ADP + alpha-D-Glucose 6-phosphate (R01786, EC 2.7.1.2). Catalysed by glucokinase: glk; glucokinase: CH67_1651, CH67_1927.
  5-Phosphoribosylamine <=> 5'-Phosphoribosylglycinamide. ATP + 5-Phosphoribosylamine + Glycine <=> ADP + Orthophosphate + 5'-Phosphoribosylglycinamide (R04144, EC 6.3.4.13). Catalysed by fusion protein PurCD: purD (CH67_686).
  5'-Phosphoribosylglycinamide <=> 5'-Phosphoribosyl-N-formylglycinamide. 10-Formyltetrahydrofolate + 5'-Phosphoribosylglycinamide <=> Tetrahydrofolate + 5'-Phosphoribosyl-N-formylglycinamide (R04325, EC 2.1.2.2). Catalysed by phosphoribosylglycinamide formyltransferase 1: purN (CH67_687).
  5'-Phosphoribosyl-N-formylglycinamide <=> 2-(Formamido)-N1-(5'-phosphoribosyl)acetamidine. ATP + 5'-Phosphoribosyl-N-formylglycinamide + L-Glutamine + H2O <=> ADP + Orthophosphate + 2-(Formamido)-N1-(5'-phosphoribosyl)acetamidine + L-Glutamate (R04463, EC 6.3.5.3). Catalysed by phosphoribosylformylglycinamidine synthase: purL (CH67_130).
  2-(Formamido)-N1-(5'-phosphoribosyl)acetamidine <=> Aminoimidazole ribotide. ATP + 2-(Formamido)-N1-(5'-phosphoribosyl)acetamidine <=> ADP + Orthophosphate + Aminoimidazole ribotide (R04208, EC 6.3.3.1). Catalysed by phosphoribosylformylglycinamidine cyclo-ligase: purM (CH67_685).
  Aminoimidazole ribotide <=> 5-Carboxyamino-1-(5-phospho-D-ribosyl)imidazole. ATP + Aminoimidazole ribotide + HCO3- <=> ADP + Orthophosphate + 5-Carboxyamino-1-(5-phospho-D-ribosyl)imidazole (R07404, EC 6.3.4.18). Catalysed by 5-(carboxyamino)imidazole ribonucleotide synthase: purK (CH67_690).
  5-Carboxyamino-1-(5-phospho-D-ribosyl)imidazole <=> 1-(5-Phospho-D-ribosyl)-5-amino-4-imidazolecarboxylate (R07405, EC 5.4.99.18). Catalysed by 5-(carboxyamino)imidazole ribonucleotide mutase: purE (CH67_688).
  1-(5-Phospho-D-ribosyl)-5-amino-4-imidazolecarboxylate <=> 1-(5'-Phosphoribosyl)-5-amino-4-(N-succinocarboxamide)-imidazole. ATP + 1-(5-Phospho-D-ribosyl)-5-amino-4-imidazolecarboxylate + L-Aspartate <=> ADP + Orthophosphate + 1-(5'-Phosphoribosyl)-5-amino-4-(N-succinocarboxamide)-imidazole (R04591, EC 6.3.2.6). Catalysed by fusion protein PurCD: purD.
  1-(5'-Phosphoribosyl)-5-amino-4-(N-succinocarboxamide)-imidazole <=> 1-(5'-Phosphoribosyl)-5-amino-4-imidazolecarboxamide. 1-(5'-Phosphoribosyl)-5-amino-4-(N-succinocarboxamide)-imidazole <=> Fumarate + 1-(5'-Phosphoribosyl)-5-amino-4-imidazolecarboxamide (R04559, EC 4.3.2.2). Catalysed by adenylosuccinate lyase: purB (CH67_120).
  1-(5'-Phosphoribosyl)-5-amino-4-imidazolecarboxamide <=> 1-(5'-Phosphoribosyl)-5-formamido-4-imidazolecarboxamide. 10-Formyltetrahydrofolate + 1-(5'-Phosphoribosyl)-5-amino-4-imidazolecarboxamide <=> Tetrahydrofolate + 1-(5'-Phosphoribosyl)-5-formamido-4-imidazolecarboxamide (R04560, EC 2.1.2.3). Catalysed by phosphoribosylaminoimidazolecarboxamide formyltransferase / IMP cyclohydrolase: purH.
  5'-Phosphoribosylglycinamide <=> 5'-Phosphoribosyl-N-formylglycinamide. Formate + ATP + 5'-Phosphoribosylglycinamide <=> ADP + Orthophosphate + 5'-Phosphoribosyl-N-formylglycinamide (R06974, EC 6.3.1.21). Catalysed by phosphoribosylglycinamide formyltransferase 2: purT (CH67_349).
  2-Octaprenyl-6-methoxy-1,4-benzoquinone <=> 2-Octaprenyl-3-methyl-6-methoxy-1,4-benzoquinone. 2-Octaprenyl-6-methoxy-1,4-benzoquinone + S-Adenosyl-L-methionine <=> 2-Octaprenyl-3-methyl-6-methoxy-1,4-benzoquinone + S-Adenosyl-L-homocysteine (R04990). Catalysed by demethylmenaquinone methyltransferase / 2-methoxy-6-polyprenyl-1,4-benzoquinol methylase: CH67_696.
  2-Octaprenyl-3-methyl-5-hydroxy-6-methoxy-1,4-benzoquinone <=> Ubiquinone-8. 2-Octaprenyl-3-methyl-5-hydroxy-6-methoxy-1,4-benzoquinone + S-Adenosyl-L-methionine <=> Ubiquinone-8 + S-Adenosyl-L-homocysteine (R05614, EC 2.1.1.64). Catalysed by 2-polyprenyl-6-hydroxyphenyl methylase / 3-demethylubiquinone-9 3-methyltransferase: ubiG.
  UDP-glucose <=> D-Glucose 1-phosphate. UTP + D-Glucose 1-phosphate <=> Diphosphate + UDP-glucose (R00289, EC 2.7.7.9). Catalysed by UTP--glucose-1-phosphate uridylyltransferase: galU (CH67_1737).
  D-Fructose <=> D-Fructose 6-phosphate. ATP + D-Fructose <=> ADP + D-Fructose 6-phosphate (R00760, EC 2.7.1.4). Catalysed by fructokinase: CH67_1889.
  Sucrose <=> D-Fructose. Sucrose + H2O <=> D-Fructose + D-Glucose (R00801, EC 3.2.1.26). Catalysed by beta-fructofuranosidase: CH67_308.
  Enzyme N6-(dihydrolipoyl)lysine + NAD+ <=> Enzyme N6-(lipoyl)lysine + NADH + H+ (R07618, EC 1.8.1.4). Catalysed by dihydrolipoyl dehydrogenase: lpdA.

Other genes on the map
  ppdK (CH67_395): pyruvate, phosphate dikinase [K01006; EC 2.7.9.1]
  plsX (CH67_1497): fatty acid/phospholipid synthesis protein PlsX [K03621; EC 2.3.1.274]

This pathway is Biosynthesis of secondary metabolites - Francisella tularensis subsp. holarctica VT68.
KEGG pathway ftv01110

Modules complete in this genome
  Valine/isoleucine biosynthesis, pyruvate => valine / 2-oxobutanoate => isoleucine (M00019)
  Shikimate pathway, phosphoenolpyruvate + erythrose-4P => chorismate (M00022)
  Tryptophan biosynthesis, chorismate => tryptophan (M00023)
  Threonine biosynthesis, aspartate => homoserine => threonine (M00018)
